AGORA2 Staphylococcus epidermidis NIH04003: Tyrosine metabolism
Organism: Staphylococcus epidermidis NIH04003
7 reactions and 14 genes.

1. 3, 4-Dihydroxyphenylethyleneglycol:NAD+ Oxidoreductase, EC 1.1.1.1
   3,4-Dihydroxymandelaldehyde + proton + Nicotinamide adenine dinucleotide - reduced <-> 3,4-Dihydroxyphenylethyleneglycol + Nicotinamide adenine dinucleotide  (cytosol)
   Genes: HMPREF1387_RS11030 or HMPREF1387_RS10435 or WP_001832329.1
   Rhea 31150; KEGG R04880; MetaNetX MNXR94833

2. 2-oxo-hept-3-ene-1,7-dioate hydratase, EC 4.2.1.-
   2-Oxohept-3-ene-1,7-dioate + Water -> 2,4-Dihydroxyhept-2-enedioate  (cytosol)
   Genes: HMPREF1387_RS01670
   MetaNetX MNXR83522

3. prephenate dehydrogenase, EC 1.3.1.12
   Nicotinamide adenine dinucleotide + Prephenate -> 3-(4-hydroxyphenyl)pyruvate + Carbon dioxide + Nicotinamide adenine dinucleotide - reduced  (cytosol)
   Genes: 1155132.3.750_15.peg
   MetaNetX MNXR4402

4. 4-Hydroxyphenylpyruvate:oxygen oxidoreductase (decarboxylating)
   2 3-(4-hydroxyphenyl)pyruvate + O2 -> 2 4-hydroxyphenylacetate + 2 Carbon dioxide  (cytosol)
   Genes: EQW00_RS02175

5. Tyrosine Transaminase, EC 2.6.1.1, 2.6.1.5, 2.6.1.57, 2.6.1.9
   2-Oxoglutarate + L-tyrosine <-> 3-(4-hydroxyphenyl)pyruvate + L-glutamate  (cytosol)
   Genes: 1155132.3.2150_21.peg
   KEGG R00734; MetaNetX MNXR105000

6. PrephenateNADP+ oxidoreductase(decarboxylating), EC 1.3.1.13
   Nicotinamide adenine dinucleotide phosphate + Prephenate -> 3-(4-hydroxyphenyl)pyruvate + Carbon dioxide + Nicotinamide adenine dinucleotide phosphate - reduced  (cytosol)
   Genes: HMPREF1387_RS07905 or EQW00_RS07430
   MetaNetX MNXR4403

7. ATP:[protein]-L-tyrosine O-phosphotransferase (receptor-type)
   ATP + proton + Protein tyrosine <-> Protein Tyrosine Phosphate + ADP  (cytosol)
   Genes: WP_001830698.1 or WP_002457064.1 or EQW00_RS07650 or WP_002469221.1 or WP_002457915.1